# Nucleotide metabolism - Penaeus vannamei (Pacific white shrimp)
KEGG pathway pvm01232
Organism: Penaeus vannamei (Pacific white shrimp) (Eukaryotes > Animals > other Arthropods > Crustaceans)
The steps and any description are KEGG's general ones. This genome's genes are matched to them by orthology.
Class: Pathway map

## Adenine ribonucleotide degradation, AMP => Urate (module M00958, complete in this genome)
Step 1: AMP => IMP. Reaction R00181. No gene is listed for this step.
Step 2: IMP => Inosine. IMP + H2O <=> Inosine + Orthophosphate (R01126, EC 3.1.3.5). Catalysed by 5'-nucleotidase: Nt5b (113804208).
Step 3: From the substrate of step 1: AMP => Adenosine. AMP + H2O <=> Adenosine + Orthophosphate (R00183, EC 3.1.3.5). Catalysed by 5'-nucleotidase: Nt5b.
Step 4: Adenosine => Inosine. Adenosine + H2O <=> Inosine + Ammonia (R01560, EC 3.5.4.4). Catalysed by adenosine deaminase: 113829541; adenosine deaminase CECR1: 113819930, 113819931, 138861480.
Step 5: Inosine <=> Hypoxanthine. Inosine + Orthophosphate <=> Hypoxanthine + alpha-D-Ribose 1-phosphate (R01863, EC 2.4.2.1). Catalysed by purine-nucleoside phosphorylase: 113818958.
Step 6: Hypoxanthine => Xanthine. Hypoxanthine + NAD+ + H2O <=> Xanthine + NADH + H+ (R01768, EC 1.17.1.4). Catalysed by xanthine dehydrogenase/oxidase: 113803334, 113807596, 113809599, 113816325, 113816330, 113818250, 113820698, 113821249, 113822117. Alternatively: Hypoxanthine + Oxygen + H2O <=> Xanthine + Hydrogen peroxide (R01769, EC 1.17.3.2). Catalysed by xanthine dehydrogenase/oxidase: 113803334, 113807596, 113809599, 113816325, 113816330, 113818250, 113820698, 113821249, 113822117.
Step 7: Xanthine => Urate. Xanthine + NAD+ + H2O <=> Urate + NADH + H+ (R02103, EC 1.17.1.4). Catalysed by xanthine dehydrogenase/oxidase: 113803334, 113807596, 113809599, 113816325, 113816330, 113818250, 113820698, 113821249, 113822117. Alternatively: Xanthine + H2O + Oxygen <=> Urate + Hydrogen peroxide (R02107, EC 1.17.3.2). Catalysed by xanthine dehydrogenase/oxidase: 113803334, 113807596, 113809599, 113816325, 113816330, 113818250, 113820698, 113821249, 113822117.

## Adenine ribonucleotide biosynthesis, IMP => ADP,ATP (module M00049, complete in this genome)
Step 1: IMP => N6-(1,2-Dicarboxyethyl)-AMP. GTP + IMP + L-Aspartate <=> GDP + Orthophosphate + N6-(1,2-Dicarboxyethyl)-AMP (R01135, EC 6.3.4.4). Catalysed by adenylosuccinate synthase: Adss (113819053).
Step 2: N6-(1,2-Dicarboxyethyl)-AMP => AMP. N6-(1,2-Dicarboxyethyl)-AMP <=> Fumarate + AMP (R01083, EC 4.3.2.2). Catalysed by adenylosuccinate lyase: Adsl (113830537).
Step 3: AMP <=> ADP. ATP + AMP <=> 2 ADP (R00127, EC 2.7.4.3). Catalysed by adenylate kinase: Ak2 (113808989), Ak1 (113817365); adenylate kinase: Ak6 (113819791). Alternatively: Nucleoside triphosphate + AMP <=> NDP + ADP (R00333, EC 2.7.4.10). Catalysed by nucleoside-triphosphate--adenylate kinase: Ak3 (113828992).
Step 4: ADP <=> ATP. ATP + NDP <=> ADP + Nucleoside triphosphate (R00331, EC 2.7.4.6). Catalysed by nucleoside-diphosphate kinase: nmdyn-D7 (113801277), awd (113809138).

## Guanine ribonucleotide biosynthesis, IMP => GDP,GTP (module M00050, complete in this genome)
Step 1: IMP => Xanthosine 5'-phosphate. IMP + NAD+ + H2O <=> Xanthosine 5'-phosphate + NADH + H+ (R01130, EC 1.1.1.205). Catalysed by IMP dehydrogenase: ras (113820781).
Step 2: Xanthosine 5'-phosphate => GMP. ATP + Xanthosine 5'-phosphate + Ammonia <=> AMP + Diphosphate + GMP (R01230, EC 6.3.5.2). Catalysed by GMP synthase (glutamine-hydrolysing): bur (113819703). Alternatively: ATP + Xanthosine 5'-phosphate + L-Glutamine + H2O <=> AMP + Diphosphate + GMP + L-Glutamate (R01231, EC 6.3.5.2). Catalysed by GMP synthase (glutamine-hydrolysing): bur.
Step 3: GMP <=> GDP. ATP + GMP <=> ADP + GDP (R00332, EC 2.7.4.8). Catalysed by guanylate kinase: 113821066.
Step 4: GDP <=> GTP. ATP + GDP <=> ADP + GTP (R00330, EC 2.7.4.6). Catalysed by nucleoside-diphosphate kinase: nmdyn-D7, awd.

## Pyrimidine ribonucleotide biosynthesis, UMP => UDP/UTP,CDP/CTP (module M00052, complete in this genome)
Step 1: UMP <=> UDP. ATP + UMP <=> ADP + UDP (R00158, EC 2.7.4.14). Catalysed by UMP-CMP kinase: Cmpk (113816434).
Step 2: UDP <=> UTP. ATP + UDP <=> ADP + UTP (R00156, EC 2.7.4.6). Catalysed by nucleoside-diphosphate kinase: nmdyn-D7, awd.
Step 3: UTP => CTP. ATP + UTP + Ammonia <=> ADP + Orthophosphate + CTP (R00571, EC 6.3.4.2). Catalysed by CTP synthase: Ctps (113828584). Alternatively: ATP + UTP + L-Glutamine + H2O <=> ADP + Orthophosphate + CTP + L-Glutamate (R00573, EC 6.3.4.2). Catalysed by CTP synthase: Ctps.
Step 4: CTP <=> CDP. ATP + CDP <=> ADP + CTP (R00570, EC 2.7.4.6). Catalysed by nucleoside-diphosphate kinase: nmdyn-D7, awd.

## Guanine ribonucleotide degradation, GMP => Urate (module M00959, complete in this genome)
Step 1: GMP => Guanosine. GMP + H2O <=> Guanosine + Orthophosphate (R01227, EC 3.1.3.5). Catalysed by 5'-nucleotidase: Nt5b.
Step 2: Guanosine <=> Guanine. Guanosine + Orthophosphate <=> Guanine + alpha-D-Ribose 1-phosphate (R02147, EC 2.4.2.1). Catalysed by purine-nucleoside phosphorylase: 113818958.
Step 3: Guanine => Xanthine. Guanine + H2O <=> Xanthine + Ammonia (R01676, EC 3.5.4.3). Catalysed by guanine deaminase: 113805350, 113807491, 113807492.
Step 4: Xanthine => Urate. Reaction R02103 (113803334, 113807596, 113809599, 113816325, 113816330, 113818250, 113820698, 113821249, 113822117), as in step 7 of module M00958. Alternatively: Reaction R02107 (113803334, 113807596, 113809599, 113816325, 113816330, 113818250, 113820698, 113821249, 113822117), as in step 7 of module M00958.

## Deoxyribonucleotide biosynthesis, ADP/GDP/CDP/UDP => dATP/dGTP/dCTP/dUTP (module M00053, partly present)
Step 1: ADP => dADP. dADP + Thioredoxin disulfide + H2O <=> Thioredoxin + ADP (R02017, EC 1.17.4.1). Catalysed by ribonucleoside-diphosphate reductase subunit M1: RnrL (113824641).
Step 2: dADP <=> dATP. ATP + dADP <=> ADP + dATP (R01137, EC 2.7.4.6). Catalysed by nucleoside-diphosphate kinase: nmdyn-D7, awd.
Step 3: New starting compound: GDP => dGDP. dGDP + Thioredoxin disulfide + H2O <=> GDP + Thioredoxin (R02019, EC 1.17.4.1). Catalysed by ribonucleoside-diphosphate reductase subunit M1: RnrL.
Step 4: dGDP <=> dGTP. ATP + dGDP <=> ADP + dGTP (R01857, EC 2.7.4.6). Catalysed by nucleoside-diphosphate kinase: nmdyn-D7, awd.
Step 5: New starting compound: CDP => dCDP. dCDP + Thioredoxin disulfide + H2O <=> Thioredoxin + CDP (R02024, EC 1.17.4.1). Catalysed by ribonucleoside-diphosphate reductase subunit M1: RnrL.
Step 6: dCDP <=> dCTP. ATP + dCDP <=> ADP + dCTP (R02326, EC 2.7.4.6). Catalysed by nucleoside-diphosphate kinase: nmdyn-D7, awd.
Step 7: New starting compound: UDP <=> dUDP. dUDP + Thioredoxin disulfide + H2O <=> Thioredoxin + UDP (R02018, EC 1.17.4.1). Catalysed by ribonucleoside-diphosphate reductase subunit M1: RnrL.
Step 8: dUDP <=> dUTP. ATP + dUDP <=> ADP + dUTP (R02331, EC 2.7.4.6). Catalysed by nucleoside-diphosphate kinase: nmdyn-D7, awd.

## Pyrimidine deoxyribonucleotide biosynthesis, UDP => dTTP (module M00938, partly present)
Step 1: UDP <=> dUDP. Reaction R02018 (RnrL), as in step 7 of module M00053.
Step 2: dUDP <=> dUTP. Reaction R02331 (nmdyn-D7, awd), as in step 8 of module M00053.
Step 3: dUTP => dUMP. Reaction R02100. No gene is listed for this step.
Step 4: dUMP => dTMP. dUMP + 5,10-Methylenetetrahydrofolate <=> Dihydrofolate + dTMP (R02101, EC 2.1.1.45). Catalysed by thymidylate synthase: Ts (113829327).
Step 5: dTMP => dTDP. ATP + dTMP <=> ADP + dTDP (R02094, EC 2.7.4.9). Catalysed by dTMP kinase: 113820947.
Step 6: dTDP <=> dTTP. ATP + dTDP <=> ADP + dTTP (R02093, EC 2.7.4.6). Catalysed by nucleoside-diphosphate kinase: nmdyn-D7, awd.

## Further reactions
ADP => AMP. ADP + H2O <=> AMP + Orthophosphate (R00122, EC 3.6.1.5). Catalysed by apyrase: 113817837.
Adenine <=> AMP. AMP + Diphosphate <=> Adenine + 5-Phospho-alpha-D-ribose 1-diphosphate (R00190, EC 2.4.2.7). Catalysed by adenine phosphoribosyltransferase: Aprt (113813054).
Hypoxanthine => IMP. IMP + Diphosphate <=> Hypoxanthine + 5-Phospho-alpha-D-ribose 1-diphosphate (R01132, EC 2.4.2.8). Catalysed by hypoxanthine phosphoribosyltransferase: 113816128.
GDP => GMP. GDP + H2O <=> GMP + Orthophosphate (R00328, EC 3.6.1.5, 3.6.1.6). Catalysed by apyrase: 113817837; ectonucleoside triphosphate diphosphohydrolase 5/6: NTPase (113803114); soluble calcium-activated nucleotidase 1: 113812035.
Deoxyguanosine => dGMP. ATP + Deoxyguanosine <=> ADP + dGMP (R01967, EC 2.7.1.145). Catalysed by deoxynucleoside kinase: 113818333.
dGMP => Deoxyguanosine. dGMP + H2O <=> Deoxyguanosine + Orthophosphate (R01968, EC 3.1.3.5, 3.1.3.89). Catalysed by 5'-nucleotidase: Nt5b; 5'-deoxynucleotidase: 113812499.
Deoxyguanosine <=> Guanine. Deoxyguanosine + Orthophosphate <=> Guanine + 2-Deoxy-D-ribose 1-phosphate (R01969, EC 2.4.2.1). Catalysed by purine-nucleoside phosphorylase: 113818958.
Guanine => GMP. GMP + Diphosphate <=> Guanine + 5-Phospho-alpha-D-ribose 1-diphosphate (R01229, EC 2.4.2.8). Catalysed by hypoxanthine phosphoribosyltransferase: 113816128.
dGMP <=> dGDP. ATP + dGMP <=> ADP + dGDP (R02090, EC 2.7.4.8). Catalysed by guanylate kinase: 113821066.
CDP => CMP. CDP + H2O <=> CMP + Orthophosphate (R00514, EC 3.6.1.5). Catalysed by apyrase: 113817837.
UMP => Uridine. UMP + H2O <=> Uridine + Orthophosphate (R00963, EC 3.1.3.5). Catalysed by 5'-nucleotidase: Nt5b.
Uridine => UMP. ATP + Uridine <=> ADP + UMP (R00964, EC 2.7.1.48). Catalysed by uridine kinase: Uck (113802390), 113805442, 138866478.
Uridine => UMP. GTP + Uridine <=> GDP + UMP (R00968, EC 2.7.1.48). Catalysed by uridine kinase: Uck, 113805442, 138866478.
Uridine <=> Uracil. Uridine + Orthophosphate <=> Uracil + alpha-D-Ribose 1-phosphate (R01876, EC 2.4.2.3). Catalysed by uridine phosphorylase: 113805082.
CMP => Cytidine. CMP + H2O <=> Cytidine + Orthophosphate (R00511, EC 3.1.3.5, 3.1.3.91). Catalysed by 5'-nucleotidase: Nt5b; 7-methylguanosine nucleotidase: cN-IIIB (113800032).
Cytidine => CMP. ATP + Cytidine <=> ADP + CMP (R00513, EC 2.7.1.48). Catalysed by uridine kinase: Uck, 113805442, 138866478.
CMP <=> CDP. ATP + CMP <=> ADP + CDP (R00512, EC 2.7.4.14). Catalysed by UMP-CMP kinase: Cmpk.
Cytidine => CMP. GTP + Cytidine <=> GDP + CMP (R00517, EC 2.7.1.48). Catalysed by uridine kinase: Uck, 113805442, 138866478.
Cytidine => Uridine. Cytidine + H2O <=> Uridine + Ammonia (R01878, EC 3.5.4.5). Catalysed by cytidine deaminase: 113826646.
dCTP => dCMP. dCTP + H2O <=> dCMP + Diphosphate (R01668, EC 3.6.1.12). Catalysed by dCTP diphosphatase: 113811682.
dUMP => dUDP. ATP + dUMP <=> ADP + dUDP (R02098, EC 2.7.4.9). Catalysed by dTMP kinase: 113820947.
dUMP => Deoxyuridine. dUMP + H2O <=> Deoxyuridine + Orthophosphate (R02102, EC 3.1.3.5, 3.1.3.89). Catalysed by 5'-nucleotidase: Nt5b; 5'-deoxynucleotidase: 113812499.
Deoxyuridine => dUMP. ATP + Deoxyuridine <=> ADP + dUMP (R02099, EC 2.7.1.145, 2.7.1.21). Catalysed by thymidine kinase: 113803646; deoxynucleoside kinase: 113818333.
dCMP => Deoxycytidine. dCMP + H2O <=> Deoxycytidine + Orthophosphate (R01664, EC 3.1.3.5, 3.1.3.89). Catalysed by 5'-nucleotidase: Nt5b; 5'-deoxynucleotidase: 113812499.
Deoxycytidine => dCMP. ATP + Deoxycytidine <=> ADP + dCMP (R01666, EC 2.7.1.145). Catalysed by deoxynucleoside kinase: 113818333.
dCMP <=> dCDP. ATP + dCMP <=> ADP + dCDP (R01665, EC 2.7.4.14). Catalysed by UMP-CMP kinase: Cmpk.
Deoxycytidine => Deoxyuridine. Deoxycytidine + H2O <=> Deoxyuridine + Ammonia (R02485, EC 3.5.4.5). Catalysed by cytidine deaminase: 113826646.
dTMP => Thymidine. dTMP + H2O <=> Thymidine + Orthophosphate (R01569, EC 3.1.3.5, 3.1.3.89). Catalysed by 5'-nucleotidase: Nt5b; 5'-deoxynucleotidase: 113812499.
Thymidine => dTMP. ATP + Thymidine <=> ADP + dTMP (R01567, EC 2.7.1.145, 2.7.1.21). Catalysed by thymidine kinase: 113803646; deoxynucleoside kinase: 113818333.
Thymidine <=> Thymine. Thymidine + Orthophosphate <=> Thymine + 2-Deoxy-D-ribose 1-phosphate (R01570, EC 2.4.2.4). Catalysed by thymidine phosphorylase: 113824614.
dTDP => dTMP. dTDP + H2O <=> dTMP + Orthophosphate (R02092, EC 3.6.1.5). Catalysed by apyrase: 113817837.
dTTP => dTDP. dTTP + H2O <=> dTDP + Orthophosphate (R02095, EC 3.6.1.5). Catalysed by apyrase: 113817837.
dTTP => dTMP. dTTP + H2O <=> dTMP + Diphosphate (R11323, EC 3.6.1.9). Catalysed by ectonucleotide pyrophosphatase/phosphodiesterase family member 1/3: 113801045, 113806994, 113814307, 113815012.
Adenosine <=> AMP. ATP + Adenosine <=> ADP + AMP (R00185, EC 2.7.1.20). Catalysed by adenosine kinase: Adk2 (113800373), 113801020.
Adenosine <=> Adenine. Adenosine + Orthophosphate <=> Adenine + alpha-D-Ribose 1-phosphate (R01561, EC 2.4.2.1). Catalysed by purine-nucleoside phosphorylase: 113818958.
Xanthine => Xanthosine 5'-phosphate. Xanthosine 5'-phosphate + Diphosphate <=> Xanthine + 5-Phospho-alpha-D-ribose 1-diphosphate (R02142, EC 2.4.2.8). Catalysed by hypoxanthine phosphoribosyltransferase: 113816128.
Xanthosine 5'-phosphate => Xanthosine. Xanthosine 5'-phosphate + H2O <=> Xanthosine + Orthophosphate (R02719, EC 3.1.3.5). Catalysed by 5'-nucleotidase: Nt5b.
Xanthosine <=> Xanthine. Xanthosine + Orthophosphate <=> Xanthine + alpha-D-Ribose 1-phosphate (R02297, EC 2.4.2.1). Catalysed by purine-nucleoside phosphorylase: 113818958.
ATP => ADP. ATP + H2O <=> ADP + Orthophosphate (R00086, EC 3.6.1.15, 3.6.1.5). Catalysed by apyrase: 113817837; nucleoside-triphosphatase: 113810628.
ATP => AMP. ATP + H2O <=> AMP + Diphosphate (R00087, EC 3.6.1.9). Catalysed by ectonucleotide pyrophosphatase/phosphodiesterase family member 1/3: 113801045, 113806994, 113814307, 113815012.
GTP => GDP. GTP + H2O <=> GDP + Orthophosphate (R00335, EC 3.6.1.5). Catalysed by apyrase: 113817837.
GTP => GMP. GTP + H2O <=> GMP + Diphosphate (R00426, EC 3.6.1.9). Catalysed by ectonucleotide pyrophosphatase/phosphodiesterase family member 1/3: 113801045, 113806994, 113814307, 113815012.
UTP => UDP. UTP + H2O <=> UDP + Orthophosphate (R00159, EC 3.6.1.5). Catalysed by apyrase: 113817837.
UTP => UMP. UTP + H2O <=> UMP + Diphosphate (R00662, EC 3.6.1.9). Catalysed by ectonucleotide pyrophosphatase/phosphodiesterase family member 1/3: 113801045, 113806994, 113814307, 113815012.
CTP => CMP. CTP + H2O <=> CMP + Diphosphate (R00515, EC 3.6.1.9). Catalysed by ectonucleotide pyrophosphatase/phosphodiesterase family member 1/3: 113801045, 113806994, 113814307, 113815012.
CTP => CDP. CTP + H2O <=> CDP + Orthophosphate (R00569, EC 3.6.1.5). Catalysed by apyrase: 113817837.
XTP => Xanthosine 5'-phosphate. XTP + H2O <=> Xanthosine 5'-phosphate + Diphosphate (R02720, EC 3.6.1.66). Catalysed by XTP/dITP diphosphohydrolase: 113812420.
dIDP <=> dITP. ATP + dIDP <=> ADP + dITP (R03530, EC 2.7.4.6). Catalysed by nucleoside-diphosphate kinase: nmdyn-D7, awd.
dITP => 2'-Deoxyinosine 5'-phosphate. dITP + H2O <=> 2'-Deoxyinosine 5'-phosphate + Diphosphate (R03531, EC 3.6.1.66). Catalysed by XTP/dITP diphosphohydrolase: 113812420.
2'-Deoxyinosine 5'-phosphate => Deoxyinosine. 2'-Deoxyinosine 5'-phosphate + H2O <=> Deoxyinosine + Orthophosphate (R12958, EC 3.1.3.5, 3.1.3.89). Catalysed by 5'-nucleotidase: Nt5b; 5'-deoxynucleotidase: 113812499.
Deoxyinosine <=> Hypoxanthine. Deoxyinosine + Orthophosphate <=> Hypoxanthine + 2-Deoxy-D-ribose 1-phosphate (R02748, EC 2.4.2.1). Catalysed by purine-nucleoside phosphorylase: 113818958.
dIDP => 2'-Deoxyinosine 5'-phosphate. dIDP + H2O <=> 2'-Deoxyinosine 5'-phosphate + Orthophosphate (R10235, EC 3.6.1.64). Catalysed by U8 snoRNA-decapping enzyme: 113814294.
ITP => IDP. ITP + H2O <=> IDP + Orthophosphate (R00719, EC 3.6.1.5). Catalysed by apyrase: 113817837.
IDP <=> ITP. ATP + IDP <=> ADP + ITP (R00722, EC 2.7.4.6). Catalysed by nucleoside-diphosphate kinase: nmdyn-D7, awd.
IDP => IMP. IDP + H2O <=> IMP + Orthophosphate (R00961, EC 3.6.1.5, 3.6.1.6, 3.6.1.64). Catalysed by apyrase: 113817837; ectonucleoside triphosphate diphosphohydrolase 5/6: NTPase; soluble calcium-activated nucleotidase 1: 113812035; U8 snoRNA-decapping enzyme: 113814294.
dAMP <=> dADP. ATP + dAMP <=> ADP + dADP (R01547, EC 2.7.4.3). Catalysed by adenylate kinase: Ak2, Ak1; adenylate kinase: Ak6.
dAMP => Deoxyadenosine. dAMP + H2O <=> Deoxyadenosine + Orthophosphate (R02088, EC 3.1.3.5, 3.1.3.89). Catalysed by 5'-nucleotidase: Nt5b; 5'-deoxynucleotidase: 113812499.
Deoxyadenosine => dAMP. ATP + Deoxyadenosine <=> ADP + dAMP (R02089, EC 2.7.1.145). Catalysed by deoxynucleoside kinase: 113818333.
Deoxyadenosine => Deoxyinosine. Deoxyadenosine + H2O <=> Deoxyinosine + Ammonia (R02556, EC 3.5.4.4). Catalysed by adenosine deaminase: 113829541; adenosine deaminase CECR1: 113819930, 113819931, 138861480.
Deoxyadenosine <=> Adenine. Deoxyadenosine + Orthophosphate <=> Adenine + 2-Deoxy-D-ribose 1-phosphate (R02557, EC 2.4.2.1). Catalysed by purine-nucleoside phosphorylase: 113818958.

## Modules complete in this genome
Adenine ribonucleotide biosynthesis, IMP => ADP,ATP (M00049)
Guanine ribonucleotide biosynthesis, IMP => GDP,GTP (M00050)
Pyrimidine ribonucleotide biosynthesis, UMP => UDP/UTP,CDP/CTP (M00052)
Guanine ribonucleotide degradation, GMP => Urate (M00959)
Adenine ribonucleotide degradation, AMP => Urate (M00958)
